Folate Metabolism in Bacteroides thetaiotaomicron VPI-5482
Subsystem of BTH_with_gprs.xml~ (wbryant/incognito), a genome-scale metabolic model of Bacteroides thetaiotaomicron VPI-5482. It holds 16 reactions and 15 genes.
The model file names no subsystems; reactions are grouped by the subsystem or pathway that their identifiers have in BiGG, VMH, KEGG or MetaCyc, so a group may be only a fragment of its pathway.

1. alkaline phosphatase (Dihydroneopterin), EC 3.1.3.1
   3 H2O + 2-Amino-4-hydroxy-6-(erythro-1,2,3-trihydroxypropyl)dihydropteridine triphosphate => 2 H+ + 3 phosphate + Dihydroneopterin  (cytoplasm)
   Genes: BT_0028 or BT_3708 or BT_4363

2. Meso-diaminopimelate D-dehydrogenase
   H2O + NADP+ + meso-2,6-Diaminoheptanedioate <=> H+ + NADPH + Ammonium + L-2-Amino-6-oxopimelate  (cytoplasm)
   Genes: BT_1979

3. aminomethyltransferase
   H+ + 5-Formyltetrahydrofolate <=> H2O + 5,10-Methenyltetrahydrofolate  (cytoplasm)
   Genes: BT_4584

4. Formiminotetrahydrofolate cyclodeaminase (EC 4.3.1.4)
   2 H+ + 5-Formiminotetrahydrofolate <=> Ammonium + 5,10-Methenyltetrahydrofolate  (cytoplasm)
   Genes: BT_2691

5. methenyltetrahydrofolate cyclohydrolase, EC 1.5.1.15, 3.5.4.9
   H2O + 5,10-Methenyltetrahydrofolate <=> H+ + 10-Formyltetrahydrofolate  (cytoplasm)
   Genes: BT_0737 or BT_1607

6. 10-FormyltetrahydrofolateL-glutamate ligase (ADP-forming)
   4 L-Glutamate + 4 ATP(4-) + 10-Formyltetrahydrofolate => 4 H+ + 4 phosphate + 4 ADP + 10-formyltetrahydrofolate-[Glu](5)  (cytoplasm)
   Genes: BT_1335

7. formyltetrahydrofolate deformylase, EC 3.5.1.10
   H2O + 10-Formyltetrahydrofolate => H+ + 5,6,7,8-Tetrahydrofolate + Formate  (cytoplasm)
   Genes: BT_1381

8. formate-tetrahydrofolate ligase, EC 6.3.4.3
   ATP(4-) + 5,6,7,8-Tetrahydrofolate + Formate => phosphate + ADP + 10-Formyltetrahydrofolate  (cytoplasm)
   Genes: BT_0737

9. TetrahydrofolateL-glutamate gamma-ligase (ADP-forming), EC 6.3.2.17
   L-Glutamate + ATP(4-) + 5,6,7,8-Tetrahydrofolate => H+ + phosphate + ADP + Tetrahydrofolyl-[Glu](2)  (cytoplasm)
   Genes: BT_1335

10. Glutamate formiminotransferase (EC 2.1.2.5) @ Glutamate formyltransferase
   L-Glutamate + 5-Formiminotetrahydrofolate <=> H+ + 5,6,7,8-Tetrahydrofolate + N-Formimidoyl-L-glutamate  (cytoplasm)
   Genes: BT_2693

11. methylenetetrahydrofolate dehydrogenase (NADP), EC 1.5.1.5
   NADP+ + 5,10-Methylenetetrahydrofolate <=> NADPH + 5,10-Methenyltetrahydrofolate  (cytoplasm)
   Genes: BT_1607

12. 5-formethyltetrahydrofolate cyclo-ligase, EC 6.3.3.2
   ATP(4-) + 5-Formyltetrahydrofolate => phosphate + ADP + 5,10-Methenyltetrahydrofolate  (cytoplasm)
   Genes: BT_4258

13. 2-amino-4-hydroxy-6-hydroxymethyldihydropteridine diphosphokinase
   ATP(4-) + 2-Amino-4-hydroxy-6-hydroxymethyl-7,8-dihydropteridine => H+ + AMP + 2-Amino-4-hydroxy-6-hydroxymethyl-7,8-dihydropteridine diphosphate  (cytoplasm)
   Genes: BT_3216

14. dihydropteroate synthase, EC 2.5.1.15
   4-Aminobenzoate + 2-Amino-4-hydroxy-6-hydroxymethyl-7,8-dihydropteridine diphosphate => Diphosphate + Dihydropteroate  (cytoplasm)
   Genes: BT_3646

15. 5,10-methylenetetrahydrofolate reductase (NADH), EC 1.5.1.20
   2 H+ + NADH + 5,10-Methylenetetrahydrofolate => NAD+ + 5-Methyltetrahydrofolate  (cytoplasm)
   Genes: BT_3821

16. 5,10-methylenetetrahydrofolatereductase (NADPH), EC 1.5.1.20
   2 H+ + NADPH + 5,10-Methylenetetrahydrofolate => NADP+ + 5-Methyltetrahydrofolate  (cytoplasm)
   Genes: BT_3821

Genes: BT_0028, BT_3708, BT_4363, BT_1979, BT_3646, BT_4584, BT_1335, BT_2691, BT_4258, BT_1381, BT_0737, BT_2693, BT_3216, BT_1607, BT_3821